Fatty acid oxidation in Streptococcus agalactiae LMG 15095
Subsystem of AGORA2 Streptococcus agalactiae LMG 15095, a genome-scale metabolic model of Streptococcus agalactiae LMG 15095, version 2.01. It holds 11 reactions and 11 genes.

1. acetyl-CoA C-acyltransferase (butanoyl-CoA) (r), EC 2.3.1.16
   Acetyl-CoA + Butanoyl-CoA <=> 3-Oxohexanoyl-CoA + CoA  (cytosol)
   Genes: SAG0091_RS112265 or (SAG0091_RS112265 or WP_000796102.1)

2. acetyl-CoA C-acyltransferase (hexanoyl-CoA) (r), EC 2.3.1.16
   Acetyl-CoA + Hexanoyl-CoA (n-C6:0CoA) <=> 3-Oxooctanoyl-CoA + CoA  (cytosol)
   Genes: SAG0091_RS112265

3. acetyl-CoA C-acyltransferase (octanoyl-CoA) (r), EC 2.3.1.16
   Acetyl-CoA + Octanoyl-CoA (n-C8:0CoA) <=> 3-Oxodecanoyl-CoA + CoA  (cytosol)
   Genes: SAG0091_RS112265

4. acetyl-CoA C-acyltransferase (decanoyl-CoA) (r), EC 2.3.1.16
   Acetyl-CoA + Decanoyl-CoA (n-C10:0CoA) <=> 3-Oxododecanoyl-CoA + CoA  (cytosol)
   Genes: SAG0091_RS112265

5. acetyl-CoA C-acyltransferase (dodecanoyl-CoA) (r), EC 2.3.1.16
   Acetyl-CoA + Dodecanoyl-CoA (n-C12:0CoA) <=> 3-Oxotetradecanoyl-CoA + CoA  (cytosol)
   Genes: SAG0091_RS112265

6. acetyl-CoA C-acyltransferase (tetradecanoyl-CoA) (r), EC 2.3.1.16
   Acetyl-CoA + Tetradecanoyl-CoA (n-C14:0CoA) <=> 3-oxopalmitoyl-CoA(4-) + CoA  (cytosol)
   Genes: SAG0091_RS112265

7. Acetyl Coenzyme A Acp Transacylase, EC 2.3.1.38
   acyl carrier protein + Acetyl-CoA <=> Acetyl-ACP + CoA  (cytosol)
   Genes: (SAG0091_RS115390 or SAG0091_RS118830) and SAG0091_RS118805

8. (3S)-3-Hydroxyacyl-CoA:NAD+ oxidoreductase
   (S)-3-Hydroxyacyl-CoA + NAD+ <=> 3-Oxoacyl-CoA + H+ + NADH  (cytosol)
   Genes: SAG0091_RS111550

9. (S)-3-Hydroxybutanoyl-CoA:NADP+ oxidoreductase
   3-Hydroxybutanoyl-CoA + NADP+ <=> Acetoacetyl-CoA + 2 H+ + NADPH  (cytosol)
   Genes: SAG0091_RS111550 or WP_000153121.1

10. Malonyl Coenzyme A-Acp Transacylase, EC 2.3.1.85
   acyl carrier protein + Malonyl-CoA <=> CoA + Malonyl-[acyl-carrier protein]  (cytosol)
   Genes: SAG0091_RS118820 or WP_001044787.1

11. Palmitoyl-CoA:retinol O-acyltransferase
   O2 + Palmitoyl-CoA (n-C16:0CoA) + All-trans-Retinol => Retinyl Palmitate + CoA + H2O  (cytosol)
   Genes: WP_032456148.1 or SAG0091_RS117330

Genes: SAG0091_RS112265, WP_000796102.1, SAG0091_RS115390, SAG0091_RS118830, SAG0091_RS118805, SAG0091_RS111550, WP_000153121.1, SAG0091_RS118820, WP_001044787.1, WP_032456148.1, SAG0091_RS117330